Geraniol degradation in Bacillus halodurans (strain ATCC BAA-125 / DSM 18197 / FERM 7344 / JCM 9153 / C-125)
Subsystem of Path2Models BMID000000140365, a genome-scale metabolic model of Bacillus halodurans (strain ATCC BAA-125 / DSM 18197 / FERM 7344 / JCM 9153 / C-125). It holds 5 reactions and 6 genes.
The model assigns no subsystems; reactions are grouped by the KEGG pathway of their KEGG reaction, so a group may be only a fragment of its pathway. Arrows are two-way because the pipeline did not curate directions.

1. 3-methylcrotonyl-CoA:acetyl-CoA C-acyltransferase (MNXR17834_i), EC 2.3.1.16
   CoA + 5-methyl-3-oxo-4-hexenoyl-CoA <-> acetyl-CoA(4-) + 3-methylbut-2-enoyl-CoA  (intracellular)
   Genes: BH3487

2. 7-methyl-3-oxo-6-octenoyl-CoA:acetyl-CoA C-acyltransferase (MNXR60653_i), EC 2.3.1.-, 2.3.1.16
   CoA + 7-methyl-3-oxooct-6-enoyl-CoA OK <-> acetyl-CoA(4-) + 5-methylhex-4-enoyl-CoA  (intracellular)
   Genes: BH3487

3. R08092 (MNXR60654_i), EC 1.3.99.-
   FADH2 + (2E)-5-methylhexa-2,4-dienoyl-CoA <-> 5-methylhex-4-enoyl-CoA + FAD  (intracellular)
   Genes: BH3798 or BH3799

4. R08097 (MNXR60655_i), EC 2.8.3.-
   H2O + cis-geranoyl-CoA(4-) <-> H(+) + CoA + geranate  (intracellular)
   Genes: BH2258 or BH2259

5. 3-hydroxy-3-(4-methylpent-3-en-1-yl)glutaryl-CoA acetate-lyase (7-methyl-3-oxooct-6-enoyl-CoA-forming) (MNXR56735_i), EC 4.1.3.26, 4.1.3.4
   4 H(+) + acetate + 7-methyl-3-oxooct-6-enoyl-CoA OK <-> 4 H(+) + 3-hydroxy-3-(4-methylpent-3-en-1-yl)glutaryl-CoA(5-)  (intracellular)
   Genes: BH1134